Valine, leucine and isoleucine degradation in an organism or community that the file does not name
Subsystem of . (ModelSEED/MicrobiomeNotebooks), a genome-scale metabolic model of an organism or community that the file does not name. It holds 6 reactions and 7 genes.
The model file names no subsystems; reactions are grouped by the subsystem or pathway that their identifiers have in BiGG, VMH, KEGG or MetaCyc, so a group may be only a fragment of its pathway.

1. Propanoyl-CoA:carbon-dioxide ligase (ADP-forming), EC 6.4.1.3
   ATP + Propionyl-CoA + H2CO3 → ADP + Phosphate + H+ + D-methylmalonyl-CoA  (cytosol)
   Genes: (MHBJAE_10315 or MHBJAE_20295) and MHBJAE_10320

2. Methylmalonyl-CoA epimerase, EC 5.1.99.1
   L-methylmalonyl-CoA ⇌ D-methylmalonyl-CoA  (cytosol)
   Genes: MHBJAE_19265

3. L-Isoleucine:2-oxoglutarate aminotransferase, EC 2.6.1.42
   2-Oxoglutarate + L-Isoleucine ⇌ L-Glutamate + 3MOP  (cytosol)
   Genes: MHBJAE_00760

4. L-Valine:2-oxoglutarate aminotransferase, EC 2.6.1.42, 2.6.1.6
   2-Oxoglutarate + L-Valine ⇌ L-Glutamate + 3-Methyl-2-oxobutanoate  (cytosol)
   Genes: MHBJAE_00760

5. L-Leucine:2-oxoglutarate aminotransferase, EC 2.6.1.42, 2.6.1.6, 2.6.1.67
   2-Oxoglutarate + L-Leucine ⇌ L-Glutamate + 4MOP  (cytosol)
   Genes: MHBJAE_00760

6. (R)-Methylmalonyl-CoA CoA-carbonylmutase, EC 5.4.99.2
   Succinyl-CoA → L-methylmalonyl-CoA  (cytosol)
   Genes: MHBJAE_21785 and MHBJAE_21785 and MHBJAE_21790

Genes: MHBJAE_10315, MHBJAE_20295, MHBJAE_10320, MHBJAE_00760, MHBJAE_19265, MHBJAE_21785, MHBJAE_21790